One subsystem of 1316412.3 (emmamglass/Bacterial_Pathogens_GENRE_Database), a genome-scale metabolic model of Streptococcus sp. HSISS3: 4 reactions and 5 genes.
The model file names no subsystems; reactions are grouped by the subsystem or pathway that their identifiers have in BiGG, VMH, KEGG or MetaCyc, so a group may be only a fragment of its pathway.
The model names genes by KEGG entries, such as sar:SAR0971. These are probably homologs, not this organism's own genes.

1. 4-Glutathionyl Cyclophosphamide Hydrolase, EC 2.5.1.18
   Aldophosphamide + GSH <=> 4-Glutathionyl cyclophosphamide + H2O  (cytosol)
   Genes: sar:SAR0971 or sjp:SJA_C1-19860

2. 2-phenyl-1,3-propanediol monocarbamate:NAD+ oxidoreductase, EC 1.1.1.1
   2-Phenyl-1,3-propanediol monocarbamate + NAD <=> 3-Carbamoyl-2-phenylpropionaldehyde + NADH + H+  (cytosol)
   Genes: ene:ENT_01630 or ssah:HSISS4_01053 or ste:STER_0949

3. 4-hydroxy-5-phenyltetrahydro-1,3-oxazin-2-one:NAD+ oxidoreductase, EC 1.1.1.1
   4-Hydroxy-5-phenyltetrahydro-1,3-oxazin-2-one + NAD => 5-Phenyl-1,3-oxazinane-2,4-dione + NADH + H+  (cytosol)
   Genes: ene:ENT_01630 or ssah:HSISS4_01053 or ste:STER_0949

4. alcophosphamide:NAD+ oxidoreductase, EC 1.1.1.1
   NADH + H+ + Aldophosphamide <=> Alcophosphamide + NAD  (cytosol)
   Genes: ene:ENT_01630 or ssah:HSISS4_01053 or ste:STER_0949

Subsystem: Drug metabolism - cytochrome P450